One subsystem of Generated from BioCyc Pathway/Genome Database (eriwitt/SBMLComp), a genome-scale metabolic model of an organism or community that the file does not name: 16 reactions and 16 genes.
The model file names no subsystems; reactions are grouped by the subsystem or pathway that their identifiers have in BiGG, VMH, KEGG or MetaCyc, so a group may be only a fragment of its pathway.

1. 6PFRUCTPHOS-RXN, EC 2.7.1.11
   ATP + beta-D-fructofuranose 6-phosphate => H+ + ADP + beta-D-fructose 1,6-bisphosphate  (CCO-CYTOSOL)
   Genes: (Sfum_2958) or (Sfum_3671)

2. 1,6-Diphosphofructose aldolase, EC 4.1.2.13
   beta-D-fructose 1,6-bisphosphate <=> glycerone phosphate + D-glyceraldehyde 3-phosphate  (CCO-CYTOSOL)
   Genes: (Sfum_1469) or (Sfum_2461) or (Sfum_3085)

3. D-Glyceraldehyde-3-phosphate ketol-isomerase, EC 5.3.1.1
   D-glyceraldehyde 3-phosphate <=> glycerone phosphate  (CCO-CYTOSOL)
   Genes: Sfum_2059

4. D-Glyceraldehyde-3-phosphate:NAD+ oxidoreductase(phosphorylating), EC 1.2.1.12
   D-glyceraldehyde 3-phosphate + phosphate + NAD+ <=> H+ + 3-phospho-D-glyceroyl-phosphate + NADH  (CCO-CYTOSOL)
   Genes: (Sfum_1468) or (Sfum_2061) or (Sfum_2062)

5. ATP:3-phospho-D-glycerate 1-phosphotransferase, EC 2.7.2.3
   3-phospho-D-glycerate + ATP <=> 3-phospho-D-glyceroyl-phosphate + ADP  (CCO-CYTOSOL)
   Genes: Sfum_2060

6. 2PGADEHYDRAT-RXN, EC 4.2.1.11
   2-phospho-D-glycerate <=> phosphoenolpyruvate + H2O  (CCO-CYTOSOL)
   Genes: Sfum_0078

7. ATP:pyruvate O2-phosphotransferase, EC 2.7.1.40
   H+ + phosphoenolpyruvate + ADP => pyruvate + ATP  (CCO-CYTOSOL)
   Genes: (Sfum_1475) or (Sfum_2959)

8. 2-Phospho-D-glycerate 2,3-phosphomutase, EC 5.4.2.11
   2-phospho-D-glycerate <=> 3-phospho-D-glycerate  (CCO-CYTOSOL)
   Genes: (Sfum_2410) or (Sfum_1217)

9. RXN-15511
   a [protein]-L-histidine + 2,3-diphospho-D-glycerate <=> a [protein]-Npi-phospho-L-histidine + 3-phospho-D-glycerate  (CCO-CYTOSOL)
   Genes: (Sfum_1217) or (Sfum_2410)

10. RXN-15510
   a [protein]-Npi-phospho-L-histidine + 2-phospho-D-glycerate <=> a [protein]-L-histidine + 2,3-diphospho-D-glycerate  (CCO-CYTOSOL)
   Genes: (Sfum_1217) or (Sfum_2410)

11. GLUCOKIN-RXN-GLC/ATP//GLC-6-P/ADP/PROTON.28., EC 2.7.1.1, 2.7.1.2
   beta-D-glucopyranose + ATP => beta-D-glucose 6-phosphate + ADP + H+  (CCO-CYTOSOL)
   Genes: Sfum_1913

12. GLUCOKIN-RXN-GLC/ATP//D-glucopyranose-6-phosphate/ADP/PROTON.48., EC 2.7.1.1, 2.7.1.2
   beta-D-glucopyranose + ATP => D-glucopyranose 6-phosphate + ADP + H+  (CCO-CYTOSOL)
   Genes: Sfum_1913

13. GLUCOKIN-RXN-ALPHA-GLUCOSE/ATP//GLC-6-P/ADP/PROTON.38., EC 2.7.1.1, 2.7.1.2
   alpha-D-glucopyranose + ATP => beta-D-glucose 6-phosphate + ADP + H+  (CCO-CYTOSOL)
   Genes: Sfum_1913

14. GLUCOKIN-RXN-ALPHA-GLUCOSE/ATP//D-glucopyranose-6-phosphate/ADP/PROTON.58., EC 2.7.1.1, 2.7.1.2
   alpha-D-glucopyranose + ATP => D-glucopyranose 6-phosphate + ADP + H+  (CCO-CYTOSOL)
   Genes: Sfum_1913

15. GLUCOKIN-RXN-Glucopyranose/ATP//GLC-6-P/ADP/PROTON.38., EC 2.7.1.1, 2.7.1.2
   D-glucopyranose + ATP => beta-D-glucose 6-phosphate + ADP + H+  (CCO-CYTOSOL)
   Genes: Sfum_1913

16. ATP:D-glucose 6-phosphotransferase, EC 2.7.1.1, 2.7.1.2
   D-glucopyranose + ATP => D-glucopyranose 6-phosphate + ADP + H+  (CCO-CYTOSOL)
   Genes: Sfum_1913

Genes: Sfum_2958, Sfum_3671, Sfum_0078, Sfum_1469, Sfum_2461, Sfum_3085, Sfum_1475, Sfum_2959, Sfum_1217, Sfum_2410, Sfum_1468, Sfum_2061, Sfum_2062, Sfum_2060, Sfum_2059, Sfum_1913

Subsystem: glycolysis III (from glucose)